One subsystem of Path2Models BMID000000140334, a genome-scale metabolic model of Gluconacetobacter xylinus (strain NBRC 3288 / BCRC 11682 / LMG 1693): 24 reactions and 33 genes.
The model assigns no subsystems; reactions are grouped by the KEGG pathway of their KEGG reaction, so a group may be only a fragment of its pathway. Arrows are two-way because the pipeline did not curate directions.

1. pyruvate:pyruvate acetaldehydetransferase (decarboxylating), EC 2.2.1.6, 4.1.3.18
   H(+) + 2 pyruvate <-> CO(2) + 2-acetyllactate  (intracellular)
   Genes: GLX_13690 or GLX_16840 or GLX_16850 or MetaCyc_GHBT_1401_MONOMER or MetaCyc_GHBT_1729_MONOMER or MetaCyc_GHBT_1730_MONOMER or MetaCyc_GHBT_2807_MONOMER

2. 2,3-Dihydroxy-3-methylbutanoate:NADP+ oxidoreductase (isomerizing), EC 1.1.1.86
   H(+) + 2-acetyllactate + NADPH <-> NADP(+) + 2,3-dihydroxy-3-methylbutanoate  (intracellular)
   Genes: GLX_16830 or MetaCyc_GHBT_1728_MONOMER

3. 2,3-Dihydroxy-3-methylbutanoate hydro-lyase, EC 4.2.1.9
   2,3-dihydroxy-3-methylbutanoate <-> H2O + 3-methyl-2-oxobutanoate  (intracellular)
   Genes: GLX_21150 or MetaCyc_GHBT_2170_MONOMER or MetaCyc_GHBT_2505_MONOMER

4. L-Valine:2-oxoglutarate aminotransferase, EC 2.6.1.42, 2.6.1.6
   3-methyl-2-oxobutanoate + L-glutamate <-> L-valine zwitterion + 2-oxoglutarate  (intracellular)
   Genes: GLX_17830 or GLX_20070 or MetaCyc_GHBT_2058_MONOMER

5. 5,10-Methylenetetrahydrofolate:3-methyl-2-oxobutanoate hydroxymethyltransferase, EC 2.1.2.11
   (6R)-5,10-methylenetetrahydrofolate + H2O + 3-methyl-2-oxobutanoate <-> (6S)-5,6,7,8-tetrahydrofolate + 2-dehydropantoate  (intracellular)

6. (R)-Pantoate:NADP+ 2-oxidoreductase, EC 1.1.1.169
   H(+) + NADPH + 2-dehydropantoate <-> NADP(+) + (R)-pantoate  (intracellular)
   Genes: GLX_29980 or MetaCyc_GHBT_3073_MONOMER

7. 5,6-Dihydrouracil:NADP+ oxidoreductase, EC 1.3.1.1, 1.3.1.2
   H(+) + uracil + NADPH <-> NADP(+) + 5,6-dihydrouracil  (intracellular)
   Genes: MetaCyc_GHBT_399_MONOMER

8. 5,6-Dihydrouracil amidohydrolase, EC 3.5.2.2
   H2O + 5,6-dihydrouracil <-> H(+) + N-carbamoyl-beta-alaninate  (intracellular)
   Genes: GLX_03800 or MetaCyc_GHBT_386_MONOMER or MetaCyc_GHBT_2756_MONOMER

9. N-Carbamoyl-beta-alanine amidohydrolase, EC 3.5.1.6
   2 H(+) + H2O + N-carbamoyl-beta-alaninate <-> CO(2) + beta-alanine zwitterion + NH4(+)  (intracellular)

10. (R)-Pantoate:beta-alanine ligase (AMP-forming), EC 6.3.2.1
   H(+) + diphosphate(3-) + AMP + (R)-pantothenate <-> beta-alanine zwitterion + ATP + (R)-pantoate  (intracellular)
   Genes: GLX_14740 or MetaCyc_GHBT_1511_MONOMER

11. Pantothenate amidohydrolase, EC 3.5.1.22
   H2O + (R)-pantothenate <-> beta-alanine zwitterion + (R)-pantoate  (intracellular)
   Genes: GLX_14740

12. (R)-4-phosphopantoate:beta-alanine ligase (AMP-forming), EC 6.3.2.36
   H(+) + diphosphate(3-) + AMP + (R)-4'-phosphopantothenate <-> beta-alanine zwitterion + (R)-4-phosphonatopantoate + ATP  (intracellular)
   Genes: MetaCyc_GHBT_2883_MONOMER

13. N-[(R)-4'-Phosphopantothenoyl]-L-cysteine carboxy-lyase, EC 4.1.1.36
   H(+) + N-[(R)-4-phosphonatopantothenoyl]-L-cysteinate <-> CO(2) + D-pantetheine 4'-phosphate  (intracellular)
   Genes: GLX_28080 or MetaCyc_GHBT_2883_MONOMER

14. ATP:pantothenate 4'-phosphotransferase, EC 2.7.1.33, 2.7.1.34
   H(+) + D-pantetheine 4'-phosphate + ADP <-> pantetheine + ATP  (intracellular)
   Genes: GLX_24730

15. ATP:pantetheine-4'-phosphate adenylyltransferase, EC 2.7.7.3
   H(+) + ATP + D-pantetheine 4'-phosphate <-> diphosphate(3-) + 3'-dephospho-CoA(2-)  (intracellular)
   Genes: GLX_24430 or MetaCyc_GHBT_2508_MONOMER

16. ATP:dephospho-CoA 3'-phosphotransferase, EC 2.7.1.24
   H(+) + CoA + ADP <-> ATP + 3'-dephospho-CoA(2-)  (intracellular)
   Genes: GLX_00200 or MetaCyc_GHBT_20_MONOMER

17. Dephospho-CoA nucleotidohydrolase, EC 3.6.1.9
   H2O + 3'-dephospho-CoA(2-) <-> 2 H(+) + AMP + D-pantetheine 4'-phosphate  (intracellular)
   Genes: GLX_24430

18. [Acyl-carrier-protein] 4'-pantetheine-phosphohydrolase, EC 3.1.4.14
   H2O + holo-[acyl-carrier protein] <-> apo-[acyl-carrier protein] + D-pantetheine 4'-phosphate  (intracellular)

19. CoA:apo-[acyl-carrier-protein] pantetheinephosphotransferase, EC 2.7.8.-, 2.7.8.7
   CoA + apo-[acyl-carrier protein] <-> adenosine 3',5'-bisphosphate + holo-[acyl-carrier protein]  (intracellular)
   Genes: GLX_25730 or MetaCyc_GHBT_2640_MONOMER

20. (R)-4'-Phosphopantothenate:L-cysteine ligase, EC 6.3.2.5
   H(+) + diphosphate(3-) + AMP + N-[(R)-4-phosphonatopantothenoyl]-L-cysteinate <-> ATP + (R)-4'-phosphopantothenate + L-cysteine zwitterion  (intracellular)
   Genes: GLX_28080

21. (R)-4'-Phosphopantothenate:L-cysteine ligase, EC 6.3.2.5
   (R)-4'-phosphopantothenate + L-cysteine zwitterion + CTP(3-) <-> H(+) + diphosphate(3-) + CMP + N-[(R)-4-phosphonatopantothenoyl]-L-cysteinate  (intracellular)
   Genes: GLX_28080 or MetaCyc_GHBT_2883_MONOMER

22. ATP:pantothenate 4'-phosphotransferase, EC 2.7.1.33
   H(+) + N-[(R)-4-phosphonatopantothenoyl]-L-cysteinate + ADP <-> ATP + N-[(R)-pantothenoyl]-L-cysteinate  (intracellular)
   Genes: GLX_24730

23. ATP:pantothenate 4'-phosphotransferase, EC 2.7.1.33
   H(+) + (R)-4'-phosphopantothenate + ADP <-> ATP + (R)-pantothenate  (intracellular)
   Genes: GLX_24730 or MetaCyc_GHBT_2538_MONOMER

24. 5,6-Dihydrouracil:NAD+ oxidoreductase, EC 1.3.1.1
   H(+) + NADH(2-) + uracil <-> 5,6-dihydrouracil + NAD(+)  (intracellular)
   Genes: MetaCyc_GHBT_399_MONOMER

Subsystem: Pantothenate and CoA biosynthesis